SRR9275180.asm1 (Gibbons-Lab/2021_microbiome_course_data): Cofactor and Prosthetic Group Metabolism
Organism: an organism or community that the file does not name
17 reactions and 15 genes.
The model file names no subsystems; reactions are grouped by the subsystem or pathway that their identifiers have in BiGG, VMH, KEGG or MetaCyc, so a group may be only a fragment of its pathway.

reaction | equation | compartment | EC | gene rule | PMID
4-(cytidine 5'-diphospho)-2-C-methyl-D-erythritol kinase | 4-(cytidine 5'-diphospho)-2-C-methyl-D-erythritol + ATP → 2-phospho-4-(cytidine 5'-diphospho)-2-C-methyl-D-erythritol + ADP + H+ | cytosol | - | k141_51_40 | -
Dephospho-CoA kinase | ATP + Dephospho-CoA → ADP + CoA + H+ | cytosol | - | k141_76_48 | -
GTP cyclohydrolase II | GTP + 3 H2O → 2 5 Diamino 6 hydroxy 4 5 phosphoribosylamino pyrimidine + Formate + 2 H+ + Diphosphate | cytosol | - | - | -
ATP:GTP 3'-diphosphotransferase | ATP + GTP → AMP + Guanosine 3'-diphosphate 5'-triphosphate + H+ | cytosol | 2.7.6.5 | k141_54_22 or k141_78_15 | -
Hydroxymethylpyrimidine kinase (ATP) | 4-Amino-5-hydroxymethyl-2-methylpyrimidine + ATP → 4-Amino-2-methyl-5-phosphomethylpyrimidine + ADP + H+ | cytosol | - | k141_16_18 | -
Lipoate-ATP adenylate transferase | ATP + H+ + Lipoate → Lipoyl-AMP + Diphosphate | cytosol | - | k141_59_45 | -
NAD kinase | ATP + NAD+ → ADP + NADP+ + H+ | cytosol | - | k141_45_45 | -
Pyridoxal kinase | ATP + Pyridoxal → ADP + Pyridoxal 5'-phosphate + H+ | cytosol | - | k141_16_18 | -
Riboflavin kinase | ATP + Riboflavin C17H20N4O6 → ADP + FMN C17H19N4O9P + H+ | cytosol | - | k141_61_32 | -
FMN adenylyltransferase | ATP + FMN C17H19N4O9P + H+ → FAD + Diphosphate | cytosol | - | k141_61_32 | -
Staphyloferrin A Mediated Iron Acquisition | Fe2+ + Staphyloferrin A ⇌ Iron bound extracellular staphyloferrin A | extracellular space | - | k141_76_44 | -
Staphyloferrin B Mediated Iron Acquisition | Fe2+ + Staphyloferrin B ⇌ Iron bound extracellular staphyloferrin B | extracellular space | - | k141_76_44 | -
Hydrogen peroxide reductase (thioredoxin) | Hydrogen peroxide + Reduced thioredoxin → 2 H2O + Oxidized thioredoxin | cytosol | 1.11.1.15, 1.11.1.16 | k141_41_12 or k141_59_37 or (k141_41_12 and k141_41_13) or (k141_41_12 and k141_59_37) | -
Thiazole phosphate synthesis | ATP + L-Cysteine + 1-deoxy-D-xylulose 5-phosphate + L-Tyrosine → 4-Hydroxy-benzyl alcohol + 4-Methyl-5-(2-phosphoethyl)-thiazole + L-Alanine + AMP + CO2 + H2O + Diphosphate + H+ | cytosol | - | k141_54_50 | -
Glycine-cleavage complex | GcvH N6-(lipoyl)lysine + Glycine + H+ → CO2 + S-Aminomethyldihydrolipoylprotein (gcvH) | cytosol | - | k141_59_41 | -
Glycine cleavage complex | S-Aminomethyldihydrolipoylprotein (gcvH) + 5,6,7,8-Tetrahydrofolate → Dihydrolipolprotein (gcvH) + 5,10-Methylenetetrahydrofolate + Ammonium | cytosol | - | k141_59_41 | -
Glycine-cleavage complex | Dihydrolipolprotein (gcvH) + NAD+ ⇌ GcvH N6-(lipoyl)lysine + H+ + NADH | cytosol | - | k141_45_13 and k141_59_41 | -

Genes: k141_51_40, k141_76_48, k141_61_32, k141_59_41, k141_45_13, k141_54_22, k141_78_15, k141_16_18, k141_59_45, k141_45_45, k141_76_44, k141_41_12, k141_59_37, k141_41_13, k141_54_50